Pathway: Biosynthesis of cofactors - Pogona vitticeps (central bearded dragon)
KEGG pathway pvt01240
Organism: Pogona vitticeps (central bearded dragon) (Eukaryotes > Animals > Reptiles > Squamata)
The steps and any description are KEGG's general ones. This genome's genes are matched to them by orthology.
Class: Pathway map

[Heme biosynthesis, animals and fungi, glycine => heme (module M00868, complete in this genome)]
1) Glycine => 5-Aminolevulinate. Succinyl-CoA + Glycine <=> 5-Aminolevulinate + CoA + CO2 (R00830, EC 2.3.1.37). Catalysed by 5-aminolevulinate synthase: ALAS2 (110078642), ALAS1 (110080626).
2) 5-Aminolevulinate => Porphobilinogen. 2 5-Aminolevulinate <=> Porphobilinogen + 2 H2O (R00036, EC 4.2.1.24). Catalysed by porphobilinogen synthase: ALAD (110087479).
3) Porphobilinogen => Hydroxymethylbilane. 4 Porphobilinogen + H2O <=> Hydroxymethylbilane + 4 Ammonia (R00084, EC 2.5.1.61). Catalysed by hydroxymethylbilane synthase: HMBS (110079065).
4) Hydroxymethylbilane => Uroporphyrinogen III. Hydroxymethylbilane <=> Uroporphyrinogen III + H2O (R03165, EC 4.2.1.75). Catalysed by uroporphyrinogen-III synthase: UROS (110077911).
5) Uroporphyrinogen III => Coproporphyrinogen III. Uroporphyrinogen III <=> Coproporphyrinogen III + 4 CO2 (R03197, EC 4.1.1.37). Catalysed by uroporphyrinogen decarboxylase: UROD (110073761).
6) Coproporphyrinogen III => Protoporphyrinogen IX. Coproporphyrinogen III + Oxygen <=> Protoporphyrinogen IX + 2 CO2 + 2 H2O (R03220, EC 1.3.3.3). Catalysed by coproporphyrinogen III oxidase: CPOX (110074616).
7) Protoporphyrinogen IX => Protoporphyrin. Protoporphyrinogen IX + 3 Oxygen <=> Protoporphyrin + 3 Hydrogen peroxide (R03222, EC 1.3.3.4). Catalysed by protoporphyrinogen/coproporphyrinogen III oxidase: PPOX (110081069).
8) Protoporphyrin => Heme. Protoporphyrin + Fe2+ <=> Heme + 2 H+ (R00310, EC 4.98.1.1). Catalysed by protoporphyrin/coproporphyrin ferrochelatase: FECH (110070592).

[NAD biosynthesis, tryptophan => quinolinate => NAD (module M00912, complete in this genome)]
1) L-Tryptophan => L-Formylkynurenine. L-Tryptophan + Oxygen <=> L-Formylkynurenine (R00678, EC 1.13.11.11, 1.13.11.52). Catalysed by tryptophan 2,3-dioxygenase: TDO2 (110072779); indoleamine 2,3-dioxygenase: IDO2 (110072158).
2) L-Formylkynurenine => L-Kynurenine. L-Formylkynurenine + H2O <=> Formate + L-Kynurenine (R01959, EC 3.5.1.9). Catalysed by arylformamidase: AFMID (110090454).
3) L-Kynurenine => 3-Hydroxy-L-kynurenine. L-Kynurenine + Oxygen + NADPH + H+ <=> 3-Hydroxy-L-kynurenine + NADP+ + H2O (R01960, EC 1.14.13.9). Catalysed by kynurenine 3-monooxygenase: KMO (110087482).
4) 3-Hydroxy-L-kynurenine => 3-Hydroxyanthranilate. 3-Hydroxy-L-kynurenine + H2O <=> 3-Hydroxyanthranilate + L-Alanine (R02668, EC 3.7.1.3). Catalysed by kynureninase: KYNU (110074225).
5) 3-Hydroxyanthranilate => 2-Amino-3-carboxymuconate semialdehyde. 3-Hydroxyanthranilate + Oxygen <=> 2-Amino-3-carboxymuconate semialdehyde (R02665, EC 1.13.11.6). Catalysed by 3-hydroxyanthranilate 3,4-dioxygenase: HAAO (110087895).
6) 2-Amino-3-carboxymuconate semialdehyde => Quinolinate. Quinolinate + H2O <=> 2-Amino-3-carboxymuconate semialdehyde (R04293). Non-enzymatic.
7) Quinolinate => Nicotinate D-ribonucleotide. Nicotinate D-ribonucleotide + Diphosphate + CO2 <=> Quinolinate + 5-Phospho-alpha-D-ribose 1-diphosphate (R03348, EC 2.4.2.19). Catalysed by nicotinate-nucleotide pyrophosphorylase (carboxylating): QPRT (110090065).
8) Nicotinate D-ribonucleotide => Deamino-NAD+. ATP + Nicotinate D-ribonucleotide <=> Diphosphate + Deamino-NAD+ (R03005, EC 2.7.7.1, 2.7.7.18). Catalysed by nicotinamide mononucleotide adenylyltransferase: NMNAT1 (110073247), NMNAT3 (110078722), NMNAT2 (110091309).
9) Deamino-NAD+ => NAD+. ATP + Deamino-NAD+ + L-Glutamine + H2O <=> AMP + Diphosphate + NAD+ + L-Glutamate (R00257, EC 6.3.5.1). Catalysed by NAD+ synthase (glutamine-hydrolysing): NADSYN1 (110073556).

[Ubiquinone biosynthesis, eukaryotes, 4-hydroxybenzoate + polyprenyl-PP => ubiquinone (module M00128, complete in this genome)]
1) 4-Hydroxybenzoate + all-trans-Polyprenyl diphosphate => 4-Hydroxy-3-polyprenylbenzoate. all-trans-Polyprenyl diphosphate + 4-Hydroxybenzoate <=> 4-Hydroxy-3-polyprenylbenzoate + Diphosphate (R05000, EC 2.5.1.39). Catalysed by 4-hydroxybenzoate polyprenyltransferase: COQ2 (110083362).
2) 4-Hydroxy-3-polyprenylbenzoate => 3,4-Dihydroxy-5-polyprenylbenzoate. 4-Hydroxy-3-polyprenylbenzoate + 2 Reduced [2Fe-2S] ferredoxin + Oxygen + 2 H+ <=> 3,4-Dihydroxy-5-polyprenylbenzoate + 2 Oxidized [2Fe-2S] ferredoxin + H2O (R08770, EC 1.14.15.45). Catalysed by 4-hydroxy-3-polyprenylbenzoate 5-hydroxylase / 2-methoxy-6-polyprenylphenol 4-hydroxylase: COQ6 (110086366).
3) 3,4-Dihydroxy-5-polyprenylbenzoate => 3-Methoxy-4-hydroxy-5-polyprenylbenzoate. 3,4-Dihydroxy-5-polyprenylbenzoate + S-Adenosyl-L-methionine <=> 3-Methoxy-4-hydroxy-5-polyprenylbenzoate + S-Adenosyl-L-homocysteine (R08771, EC 2.1.1.114). Catalysed by polyprenyldihydroxybenzoate methyltransferase / 3-demethylubiquinol 3-O-methyltransferase: COQ3 (110073091).
4) 3-Methoxy-4-hydroxy-5-polyprenylbenzoate => 2-Polyprenyl-6-methoxyphenol. 3-Methoxy-4-hydroxy-5-polyprenylbenzoate <=> 2-Polyprenyl-6-methoxyphenol + CO2 (R08772, EC 4.1.1.130). Catalysed by 4-hydroxy-3-methoxy-5-polyprenylbenzoate decarboxylase: COQ4 (110078832).
5) 2-Polyprenyl-6-methoxyphenol => 2-Methoxy-6-all-trans-polyprenyl-1,4-benzoquinol. 2-Polyprenyl-6-methoxyphenol + 2 Reduced [2Fe-2S] ferredoxin + Oxygen + 2 H+ <=> 2-Methoxy-6-all-trans-polyprenyl-1,4-benzoquinol + 2 Oxidized [2Fe-2S] ferredoxin + H2O (R13426, EC 1.14.15.46). Catalysed by 4-hydroxy-3-polyprenylbenzoate 5-hydroxylase / 2-methoxy-6-polyprenylphenol 4-hydroxylase: COQ6.
6) 2-Methoxy-6-all-trans-polyprenyl-1,4-benzoquinol => 5-Methoxy-2-methyl-3-(all-trans-polyprenyl)benzene-1,4-diol. S-Adenosyl-L-methionine + 2-Methoxy-6-all-trans-polyprenyl-1,4-benzoquinol <=> S-Adenosyl-L-homocysteine + 5-Methoxy-2-methyl-3-(all-trans-polyprenyl)benzene-1,4-diol (R09737, EC 2.1.1.201). Catalysed by 2-methoxy-6-polyprenyl-1,4-benzoquinol methylase: COQ5 (110081976).
7) 5-Methoxy-2-methyl-3-(all-trans-polyprenyl)benzene-1,4-diol => 2-Polyprenyl-3-methyl-6-methoxy-1,4-benzoquinone. Reaction R13456. No gene is listed for this step.
8) 2-Polyprenyl-3-methyl-6-methoxy-1,4-benzoquinone => 2-Polyprenyl-3-methyl-5-hydroxy-6-methoxy-1,4-benzoquinone. 2-Polyprenyl-3-methyl-6-methoxy-1,4-benzoquinone + NADH + Oxygen <=> 2-Polyprenyl-3-methyl-5-hydroxy-6-methoxy-1,4-benzoquinone + NAD+ + H2O (R13408, EC 1.14.13.253). Catalysed by 3-demethoxyubiquinone 3-hydroxylase (NADH): COQ7 (110084008).
9) 2-Polyprenyl-3-methyl-5-hydroxy-6-methoxy-1,4-benzoquinone => Ubiquinone. 2-Polyprenyl-3-methyl-5-hydroxy-6-methoxy-1,4-benzoquinone + S-Adenosyl-L-methionine <=> Ubiquinone + S-Adenosyl-L-homocysteine (R08781, EC 2.1.1.64). Catalysed by polyprenyldihydroxybenzoate methyltransferase / 3-demethylubiquinol 3-O-methyltransferase: COQ3.

[Ascorbate biosynthesis, animals, glucose-1P => ascorbate (module M00129, complete in this genome)]
1) D-Glucose 1-phosphate => UDP-glucose. UTP + D-Glucose 1-phosphate <=> Diphosphate + UDP-glucose (R00289, EC 2.7.7.9). Catalysed by UTP--glucose-1-phosphate uridylyltransferase: UGP2 (110084216).
2) UDP-glucose => UDP-glucuronate. UDP-glucose + H2O + 2 NAD+ <=> UDP-glucuronate + 2 NADH + 2 H+ (R00286, EC 1.1.1.22). Catalysed by UDPglucose 6-dehydrogenase: UGDH (110075240).
3) UDP-glucuronate => beta-D-Glucuronoside. UDP-glucuronate + ROH <=> UDP + beta-D-Glucuronoside (R01383, EC 2.4.1.17). Catalysed by glucuronosyltransferase: 110070666, 110086102, 110086107, 110086331.
4) beta-D-Glucuronoside => D-Glucuronate. H2O + beta-D-Glucuronoside <=> D-Glucuronate + Alcohol (R01478, EC 3.2.1.31). Catalysed by beta-glucuronidase: GUSB (110084533).
5) D-Glucuronate => L-Gulonate. L-Gulonate + NADP+ <=> D-Glucuronate + NADPH + H+ (R01481, EC 1.1.1.2). Catalysed by alcohol dehydrogenase (NADP+): AKR1A1 (110073749).
6) L-Gulonate => L-Gulono-1,4-lactone. L-Gulono-1,4-lactone + H2O <=> L-Gulonate (R02933, EC 3.1.1.17). Catalysed by gluconolactonase: 110080695, 110080698.
7) L-Gulono-1,4-lactone => Ascorbate. L-Gulono-1,4-lactone + Oxygen <=> L-xylo-Hexulonolactone + Hydrogen peroxide (R03184, EC 1.1.3.8). Catalysed by L-gulonolactone oxidase: 110089492. Then: Ascorbate <=> L-xylo-Hexulonolactone (R00647). Non-enzymatic. Alternatively: L-Gulono-1,4-lactone + Oxygen <=> Ascorbate + Hydrogen peroxide (R10053, EC 1.1.3.8). Catalysed by L-gulonolactone oxidase: 110089492.

[Adenine ribonucleotide biosynthesis, IMP => ADP,ATP (module M00049, complete in this genome)]
1) IMP => N6-(1,2-Dicarboxyethyl)-AMP. GTP + IMP + L-Aspartate <=> GDP + Orthophosphate + N6-(1,2-Dicarboxyethyl)-AMP (R01135, EC 6.3.4.4). Catalysed by adenylosuccinate synthase: ADSS2 (110076023), 110080964, ADSS1 (110090953).
2) N6-(1,2-Dicarboxyethyl)-AMP => AMP. N6-(1,2-Dicarboxyethyl)-AMP <=> Fumarate + AMP (R01083, EC 4.3.2.2). Catalysed by adenylosuccinate lyase: ADSL (110076046).
3) AMP => ADP. ATP + AMP <=> 2 ADP (R00127, EC 2.7.4.3). Catalysed by adenylate kinase: AK1 (110078858), AK5 (110079522), AK8 (110079597), AK7 (110081348), ALKBH7 (110081756), AK2 (110082743), 110084419, AK4 (110085688); adenylate kinase: AK6 (110077342); adenylate/nucleoside-diphosphate kinase: AK9 (110083140). Alternatively: Nucleoside triphosphate + AMP <=> NDP + ADP (R00333, EC 2.7.4.10). Catalysed by nucleoside-triphosphate--adenylate kinase: AK3 (110083248).
4) ADP => ATP. ATP + NDP <=> ADP + Nucleoside triphosphate (R00331, EC 2.7.4.6). Catalysed by nucleoside-diphosphate kinase: 110070570, NME7 (110074595), NME3 (110086705), NME4 (110089488), 110090964, NME1 (110090972); adenylate/nucleoside-diphosphate kinase: AK9.

[Pyrimidine ribonucleotide biosynthesis, UMP => UDP/UTP,CDP/CTP (module M00052, complete in this genome)]
1) UMP <=> UDP. ATP + UMP <=> ADP + UDP (R00158, EC 2.7.4.14). Catalysed by UMP-CMP kinase: CMPK1 (110086553); UMP-CMP kinase 2, mitochondrial: CMPK2 (110069787).
2) UDP <=> UTP. ATP + UDP <=> ADP + UTP (R00156, EC 2.7.4.6). Catalysed by nucleoside-diphosphate kinase: 110070570, NME7, NME3, NME4, 110090964, NME1; adenylate/nucleoside-diphosphate kinase: AK9.
3) UTP => CTP. ATP + UTP + Ammonia <=> ADP + Orthophosphate + CTP (R00571, EC 6.3.4.2). Catalysed by CTP synthase: CTPS2 (110075441), CTPS1 (110088333). Alternatively: ATP + UTP + L-Glutamine + H2O <=> ADP + Orthophosphate + CTP + L-Glutamate (R00573, EC 6.3.4.2). Catalysed by CTP synthase: CTPS2, CTPS1.
4) CTP <=> CDP. ATP + CDP <=> ADP + CTP (R00570, EC 2.7.4.6). Catalysed by nucleoside-diphosphate kinase: 110070570, NME7, NME3, NME4, 110090964, NME1; adenylate/nucleoside-diphosphate kinase: AK9.

[C1-unit interconversion, eukaryotes (module M00141, complete in this genome)]
1) Tetrahydrofolate => 5,10-Methylenetetrahydrofolate. 5,10-Methylenetetrahydrofolate + Glycine + H2O <=> Tetrahydrofolate + L-Serine (R00945, EC 2.1.2.1). Catalysed by glycine hydroxymethyltransferase: SHMT2 (110070945), SHMT1 (110090795).
2) 5,10-Methylenetetrahydrofolate <=> 5,10-Methenyltetrahydrofolate. 5,10-Methylenetetrahydrofolate + NADP+ <=> 5,10-Methenyltetrahydrofolate + NADPH (R01220, EC 1.5.1.5). Catalysed by methylenetetrahydrofolate dehydrogenase (NADP+) / methenyltetrahydrofolate cyclohydrolase / formyltetrahydrofolate synthetase: MTHFD1 (110082847). Alternatively: 5,10-Methylenetetrahydrofolate + NAD+ <=> 5,10-Methenyltetrahydrofolate + NADH (R01218, EC 1.5.1.15). Catalysed by methylenetetrahydrofolate dehydrogenase(NAD+) / 5,10-methenyltetrahydrofolate cyclohydrolase: MTHFD2 (110072089), MTHFD2L (110090462).
3) 5,10-Methenyltetrahydrofolate <=> 10-Formyltetrahydrofolate. 5,10-Methenyltetrahydrofolate + H2O <=> 10-Formyltetrahydrofolate + H+ (R01655, EC 3.5.4.9). Catalysed by methylenetetrahydrofolate dehydrogenase (NADP+) / methenyltetrahydrofolate cyclohydrolase / formyltetrahydrofolate synthetase: MTHFD1; methylenetetrahydrofolate dehydrogenase(NAD+) / 5,10-methenyltetrahydrofolate cyclohydrolase: MTHFD2, MTHFD2L.
4) 10-Formyltetrahydrofolate => Tetrahydrofolate. Tetrahydrofolate + Formate + ATP <=> ADP + Orthophosphate + 10-Formyltetrahydrofolate (R00943, EC 6.3.4.3). Catalysed by methylenetetrahydrofolate dehydrogenase (NADP+) / methenyltetrahydrofolate cyclohydrolase / formyltetrahydrofolate synthetase: MTHFD1; monofunctional C1-tetrahydrofolate synthase, mitochondrial: MTHFD1L (110082112).

[Molybdenum cofactor biosynthesis, GTP => molybdenum cofactor (module M00880, complete in this genome)]
1) GTP => (8S)-3',8-Cyclo-7,8-dihydroguanosine 5'-triphosphate. GTP + S-Adenosyl-L-methionine + Reduced acceptor <=> (8S)-3',8-Cyclo-7,8-dihydroguanosine 5'-triphosphate + 5'-Deoxyadenosine + L-Methionine + Acceptor (R09394, EC 4.1.99.22). Catalysed by GTP 3',8-cyclase / cyclic pyranopterin monophosphate synthase: MOCS1 (110074655).
2) (8S)-3',8-Cyclo-7,8-dihydroguanosine 5'-triphosphate => Precursor Z. (8S)-3',8-Cyclo-7,8-dihydroguanosine 5'-triphosphate + H2O <=> Precursor Z + Diphosphate (R11372, EC 4.6.1.17). Catalysed by GTP 3',8-cyclase / cyclic pyranopterin monophosphate synthase: MOCS1.
3) Precursor Z => Molybdopterin. Precursor Z + 2 Thiocarboxy-[sulfur-carrier protein] <=> Molybdopterin + 2 Sulfur-carrier protein (R09395, EC 2.8.1.12). Catalysed by molybdopterin synthase catalytic subunit: 110073897.
4) Molybdopterin => Adenylated molybdopterin. ATP + Molybdopterin <=> Diphosphate + Adenylated molybdopterin (R09726, EC 2.7.7.75). Catalysed by gephyrin: GPHN (110082477).
5) Adenylated molybdopterin => Molybdoenzyme molybdenum cofactor. Adenylated molybdopterin + Molybdate <=> Molybdoenzyme molybdenum cofactor + AMP + H2O (R09735, EC 2.10.1.1). Catalysed by gephyrin: GPHN.

[Glutathione biosynthesis, glutamate => glutathione (module M00118, complete in this genome)]
1) L-Glutamate => gamma-L-Glutamyl-L-cysteine. ATP + L-Glutamate + L-Cysteine <=> ADP + Orthophosphate + gamma-L-Glutamyl-L-cysteine (R00894, EC 6.3.2.2). Catalysed by glutamate---cysteine ligase catalytic subunit: GCLC (110090238); glutamate---cysteine ligase regulatory subunit: GCLM (110076485).
2) gamma-L-Glutamyl-L-cysteine => Glutathione. ATP + gamma-L-Glutamyl-L-cysteine + Glycine <=> ADP + Orthophosphate + Glutathione (R00497, EC 6.3.2.3). Catalysed by glutathione synthase: GSS (110073348).

[De novo pyrimidine biosynthesis, glutamine (+ PRPP) => UMP (module M00051, partly present)]
1) L-Glutamine => Carbamoyl phosphate. 2 ATP + L-Glutamine + HCO3- + H2O <=> 2 ADP + Orthophosphate + L-Glutamate + Carbamoyl phosphate (R00575, EC 6.3.5.5). Catalysed by carbamoyl-phosphate synthase / aspartate carbamoyltransferase / dihydroorotase: CAD (110086992).
2) Carbamoyl phosphate => N-Carbamoyl-L-aspartate. Carbamoyl phosphate + L-Aspartate <=> Orthophosphate + N-Carbamoyl-L-aspartate (R01397, EC 2.1.3.2). Catalysed by carbamoyl-phosphate synthase / aspartate carbamoyltransferase / dihydroorotase: CAD.
3) N-Carbamoyl-L-aspartate => (S)-Dihydroorotate. (S)-Dihydroorotate + H2O <=> N-Carbamoyl-L-aspartate (R01993, EC 3.5.2.3). Catalysed by carbamoyl-phosphate synthase / aspartate carbamoyltransferase / dihydroorotase: CAD.
4) (S)-Dihydroorotate => Orotate. (S)-Dihydroorotate + Quinone <=> Orotate + Hydroquinone (R01868, EC 1.3.5.2). Catalysed by dihydroorotate dehydrogenase: DHODH (110076275).
5) Orotate + 5-Phospho-alpha-D-ribose 1-diphosphate => Orotidine 5'-phosphate. Orotidine 5'-phosphate + Diphosphate <=> Orotate + 5-Phospho-alpha-D-ribose 1-diphosphate (R01870, EC 2.4.2.10). Catalysed by uridine monophosphate synthetase: UMPS (110090760).
6) Orotidine 5'-phosphate => UMP. Orotidine 5'-phosphate <=> UMP + CO2 (R00965, EC 4.1.1.23). Catalysed by uridine monophosphate synthetase: UMPS.

[Heme biosynthesis, bacteria, glutamyl-tRNA => coproporphyrin III => heme (module M00926, partly present)]
1) L-Glutamyl-tRNA(Glu) => (S)-4-Amino-5-oxopentanoate. Reaction R04109. No gene is listed for this step.
2) (S)-4-Amino-5-oxopentanoate => 5-Aminolevulinate. Reaction R02272. No gene is listed for this step.
3) 5-Aminolevulinate => Porphobilinogen. Reaction R00036 (ALAD), as in step 2 of module M00868.
4) Porphobilinogen => Hydroxymethylbilane. Reaction R00084 (HMBS), as in step 3 of module M00868.
5) Hydroxymethylbilane => Uroporphyrinogen III. Reaction R03165 (UROS), as in step 4 of module M00868.
6) Uroporphyrinogen III => Coproporphyrinogen III. Reaction R03197 (UROD), as in step 5 of module M00868.
7) Coproporphyrinogen III => Coproporphyrin III. Coproporphyrinogen III + 3 Oxygen <=> Coproporphyrin III + 3 Hydrogen peroxide (R04178, EC 1.3.3.15). Catalysed by protoporphyrinogen/coproporphyrinogen III oxidase: PPOX.
8) Coproporphyrin III => Fe-coproporphyrin III. Fe-coproporphyrin III + 2 H+ <=> Coproporphyrin III + Fe2+ (R11329, EC 4.99.1.9). Catalysed by protoporphyrin/coproporphyrin ferrochelatase: FECH.
9) Fe-coproporphyrin III => Heme. Reaction R11522. No gene is listed for this step.

[NAD biosynthesis, aspartate => quinolinate => NAD (module M00115, partly present)]
1) L-Aspartate => Iminoaspartate. L-Aspartate + NAD+ <=> Iminoaspartate + NADH + H+ (R07410, EC 1.4.1.21). Catalysed by aspartate dehydrogenase: ASPDH (110086937). Alternatively: L-Aspartate + NADP+ <=> Iminoaspartate + NADPH + H+ (R07407, EC 1.4.1.21). Catalysed by aspartate dehydrogenase: ASPDH.
2) Iminoaspartate => Quinolinate. Reaction R04292. No gene is listed for this step.
3) Quinolinate => Nicotinate D-ribonucleotide. Reaction R03348 (QPRT), as in step 7 of module M00912.
4) Nicotinate D-ribonucleotide => Deamino-NAD+. Reaction R03005 (NMNAT1, NMNAT3, NMNAT2), as in step 8 of module M00912.
5) Deamino-NAD+ => NAD+. Reaction R00257 (NADSYN1), as in step 9 of module M00912.

[Lipoic acid biosynthesis, plants and bacteria, octanoyl-ACP => dihydrolipoyl-E2/H (module M00881, partly present)]
1) Octanoyl-[acp] => [Lipoyl-carrier protein E2]-N6-octanoyl-L-lysine. Octanoyl-[acp] + Lipoyl-carrier protein E2 <=> [Lipoyl-carrier protein E2]-N6-octanoyl-L-lysine + Acyl-carrier protein (R12427, EC 2.3.1.181). Catalysed by lipoyltransferase 1: 110071640, LIPT1 (110085428).
2) [Lipoyl-carrier protein E2]-N6-octanoyl-L-lysine => Enzyme N6-(dihydrolipoyl)lysine. [Lipoyl-carrier protein E2]-N6-octanoyl-L-lysine + [Fe-S] cluster scaffold protein carrying a [4Fe-4S]2+ cluster + 2 S-Adenosyl-L-methionine + 2 Reduced [2Fe-2S] ferredoxin + 8 H+ <=> Enzyme N6-(dihydrolipoyl)lysine + [Fe-S] cluster scaffold protein + 2 Hydrogen sulfide + 4 Fe2+ + 2 L-Methionine + 2 5'-Deoxyadenosine + 2 Oxidized [2Fe-2S] ferredoxin (R12423, EC 2.8.1.8). Catalysed by lipoyl synthase: LIAS (110075241).
3) From the substrate of step 1: Octanoyl-[acp] => [Glycine cleavage system H]-N6-octanoyl-L-lysine. Reaction R12428. No gene is listed for this step.
4) [Glycine cleavage system H]-N6-octanoyl-L-lysine => Dihydrolipoylprotein. [Glycine cleavage system H]-N6-octanoyl-L-lysine + [Fe-S] cluster scaffold protein carrying a [4Fe-4S]2+ cluster + 2 S-Adenosyl-L-methionine + 2 Reduced [2Fe-2S] ferredoxin + 8 H+ <=> Dihydrolipoylprotein + [Fe-S] cluster scaffold protein + 2 Hydrogen sulfide + 4 Fe2+ + 2 L-Methionine + 2 5'-Deoxyadenosine + 2 Oxidized [2Fe-2S] ferredoxin (R12424, EC 2.8.1.8). Catalysed by lipoyl synthase: LIAS.

[Further reactions]
* L-Glutamate => L-Glutamyl-tRNA(Glu). tRNA(Glu) + L-Glutamate + ATP <=> L-Glutamyl-tRNA(Glu) + Diphosphate + AMP (R05578, EC 6.1.1.17). Catalysed by glutamyl-tRNA synthetase: EARS2 (110085045); bifunctional glutamyl/prolyl-tRNA synthetase: EPRS1 (110087062).
* Malonyl-[acp] methyl ester => 3-Ketoglutaryl-[acp] methyl ester. Malonyl-[acp] methyl ester + Malonyl-[acyl-carrier protein] <=> 3-Ketoglutaryl-[acp] methyl ester + CO2 + Acyl-carrier protein (R10115, EC 2.3.1.179). Catalysed by 3-oxoacyl-[acyl-carrier-protein] synthase II: OXSM (110086666).
* Glutaryl-[acp] methyl ester => 3-Ketopimeloyl-[acp] methyl ester. Glutaryl-[acp] methyl ester + Malonyl-[acyl-carrier protein] <=> 3-Ketopimeloyl-[acp] methyl ester + CO2 + Acyl-carrier protein (R10119, EC 2.3.1.179). Catalysed by 3-oxoacyl-[acyl-carrier-protein] synthase II: OXSM.
* Riboflavin => FMN. ATP + Riboflavin <=> ADP + FMN (R00549, EC 2.7.1.26). Catalysed by riboflavin kinase: RFK (110076009).
* FMN => FAD. ATP + FMN <=> Diphosphate + FAD (R00161, EC 2.7.7.2). Catalysed by FAD synthetase: FLAD1 (110081066).
* 5-Methoxy-2-methyl-3-(all-trans-polyprenyl)benzene-1,4-diol => 3-Demethylubiquinol. 5-Methoxy-2-methyl-3-(all-trans-polyprenyl)benzene-1,4-diol + Reduced acceptor + Oxygen <=> 3-Demethylubiquinol + Acceptor + H2O (R12067, EC 1.14.99.60). Catalysed by 3-demethoxyubiquinol 3-hydroxylase: COQ7.
* Cob(II)yrinate a,c diamide => Adenosyl cobyrinate a,c diamide. 2 ATP + 2 Cob(II)yrinate a,c diamide + [Reduced NADPH---hemoprotein reductase] <=> 2 Triphosphate + 2 Adenosyl cobyrinate a,c diamide + [Oxidized NADPH---hemoprotein reductase] (R12184, EC 2.5.1.17). Catalysed by cob(I)alamin adenosyltransferase: MMAB (110083450).
* D-Fructose 6-phosphate => D-Mannose 6-phosphate. D-Mannose 6-phosphate <=> D-Fructose 6-phosphate (R00772, EC 5.3.1.8). Catalysed by mannose-6-phosphate isomerase: MPI (110090526).
* D-Mannose 6-phosphate <=> D-Mannose 1-phosphate (R01818, EC 5.4.2.8). Catalysed by phosphomannomutase: PMM1 (110076055), PMM2 (110087144).
* D-Mannose 1-phosphate => GDP-mannose. GTP + D-Mannose 1-phosphate <=> Diphosphate + GDP-mannose (R00885, EC 2.7.7.13). Catalysed by mannose-1-phosphate guanylyltransferase: GMPPB (110076971), GMPPA (110078211).
* Dihydropteroate => Dihydrofolate. ATP + Dihydropteroate + L-Glutamate <=> ADP + Orthophosphate + Dihydrofolate (R02237, EC 6.3.2.17). Catalysed by folylpolyglutamate synthase: FPGS (110078813).
* Dihydrofolate <=> Tetrahydrofolate. Tetrahydrofolate + NAD+ <=> Dihydrofolate + NADH + H+ (R00936, EC 1.5.1.3). Catalysed by dihydrofolate reductase: DHFR (110077323).
* Dihydrofolate <=> Tetrahydrofolate. Tetrahydrofolate + NADP+ <=> Dihydrofolate + NADPH + H+ (R00939, EC 1.5.1.3). Catalysed by dihydrofolate reductase: DHFR.
* 2-Oxo-3-hydroxy-4-phosphobutanoate <=> O-Phospho-4-hydroxy-L-threonine. O-Phospho-4-hydroxy-L-threonine + 2-Oxoglutarate <=> 2-Oxo-3-hydroxy-4-phosphobutanoate + L-Glutamate (R05085, EC 2.6.1.52). Catalysed by phosphoserine aminotransferase: PSAT1 (110076006).
* Pyridoxine phosphate => Pyridoxal phosphate. Pyridoxine phosphate + Oxygen <=> Hydrogen peroxide + Pyridoxal phosphate (R00278, EC 1.4.3.5). Catalysed by pyridoxamine 5'-phosphate oxidase: PNPO (110074891).
* (R)-4'-Phosphopantothenoyl-L-cysteine => Pantetheine 4'-phosphate. (R)-4'-Phosphopantothenoyl-L-cysteine <=> Pantetheine 4'-phosphate + CO2 (R03269, EC 4.1.1.36). Catalysed by phosphopantothenoylcysteine decarboxylase: PPCDC (110090525).
* Pantetheine 4'-phosphate => Dephospho-CoA. ATP + Pantetheine 4'-phosphate <=> Diphosphate + Dephospho-CoA (R03035, EC 2.7.7.3). Catalysed by phosphopantetheine adenylyltransferase / dephospho-CoA kinase: COASY (110074872).
* Thiamin monophosphate => Thiamine. Thiamin monophosphate + H2O <=> Thiamine + Orthophosphate (R02135, EC 3.1.3.1). Catalysed by alkaline phosphatase: ALPL (110073181), 110090315, 110090318.
* Thiamine => Thiamin diphosphate. ATP + Thiamine <=> AMP + Thiamin diphosphate (R00619, EC 2.7.6.2). Catalysed by thiamine pyrophosphokinase: TPK1 (110090022).
* L-Valine <=> 3-Methyl-2-oxobutanoic acid. L-Valine + 2-Oxoglutarate <=> 3-Methyl-2-oxobutanoic acid + L-Glutamate (R01214, EC 2.6.1.42). Catalysed by branched-chain amino acid aminotransferase: BCAT2 (110078578), BCAT1 (110090204).
* Pantothenate => D-4'-Phosphopantothenate. ATP + Pantothenate <=> ADP + D-4'-Phosphopantothenate (R03018, EC 2.7.1.33). Catalysed by type II pantothenate kinase: PANK1 (110084124), PANK2 (110085980), PANK3 (110088051).
* Dephospho-CoA => CoA. ATP + Dephospho-CoA <=> ADP + CoA (R00130, EC 2.7.1.24). Catalysed by phosphopantetheine adenylyltransferase / dephospho-CoA kinase: COASY.
* 3-Aminopropanal => beta-Alanine. 3-Aminopropanal + NAD+ + H2O <=> beta-Alanine + NADH + H+ (R00904, EC 1.2.1.3). Catalysed by aldehyde dehydrogenase (NAD+): ALDH16A1 (110078504), ALDH2 (110083855), 110087384, 110087420.
* Dihydrolipoylprotein => Enzyme N6-(dihydrolipoyl)lysine. Dihydrolipoylprotein + Lipoyl-carrier protein E2 <=> Glycine cleavage system H + Enzyme N6-(dihydrolipoyl)lysine (R12432, EC 2.3.1.204). Catalysed by lipoyltransferase 1: 110071640, LIPT1.
* 7,8-Dihydroneopterin 3'-triphosphate => 7,8-Dihydroneopterin. 7,8-Dihydroneopterin 3'-triphosphate + 3 H2O <=> 7,8-Dihydroneopterin + 3 Orthophosphate (R04620, EC 3.1.3.1). Catalysed by alkaline phosphatase: ALPL, 110090315, 110090318.
* Phylloquinol => Vitamin K1 epoxide. Gla protein + Vitamin K1 epoxide + H2O <=> Gla protein precursor + Phylloquinol + CO2 + Oxygen (R05144, EC 4.1.1.90). Catalysed by vitamin K-dependent gamma-carboxylase: GGCX (110072205).
* Vitamin K1 epoxide => Phylloquinone. Phylloquinone + Oxidized dithiothreitol + H2O <=> Vitamin K1 epoxide + Dithiothreitol (R03511, EC 1.17.4.4). Catalysed by vitamin-K-epoxide reductase (warfarin-sensitive): VKORC1L1 (110084532), 110086404, VKORC1 (110086406).
* Phylloquinone => Phylloquinol. Phylloquinone + NADH + H+ <=> Phylloquinol + NAD+ (R03816, EC 1.6.5.2). Catalysed by NAD(P)H dehydrogenase (quinone): NQO1 (110076279).
* Heme => Heme O. Heme + H2O + trans,trans-Farnesyl diphosphate <=> Heme O + Diphosphate (R07411, EC 2.5.1.141). Catalysed by heme o synthase: 110070378.
* Heme O => Heme A. Heme O + H2O + 2 Acceptor <=> Heme A + 2 Reduced acceptor (R07412, EC 1.17.99.9). Catalysed by heme a synthase: COX15 (110084033).
* GTP => 7,8-Dihydroneopterin 3'-triphosphate. GTP + H2O <=> 7,8-Dihydroneopterin 3'-triphosphate + Formate (R00424, EC 3.5.4.16). Catalysed by GTP cyclohydrolase IA: GCH1 (110070090), 110080758.
* 7,8-Dihydroneopterin 3'-triphosphate => 6-Pyruvoyltetrahydropterin. 7,8-Dihydroneopterin 3'-triphosphate <=> 6-Pyruvoyltetrahydropterin + Triphosphate (R04286, EC 4.2.3.12). Catalysed by 6-pyruvoyltetrahydropterin/6-carboxytetrahydropterin synthase: 110078745, 110078754, 110078762.
* 6-Pyruvoyltetrahydropterin => Tetrahydrobiopterin. Tetrahydrobiopterin + 2 NADP+ <=> 6-Pyruvoyltetrahydropterin + 2 NADPH + 2 H+ (R08208, EC 1.1.1.153). Catalysed by sepiapterin reductase: SPR (110079798).
* Menaquinol => 2,3-Epoxymenaquinone. 2,3-Epoxymenaquinone + Gla protein + H2O <=> Menaquinol + Gla protein precursor + CO2 + Oxygen (R09991, EC 4.1.1.90). Catalysed by vitamin K-dependent gamma-carboxylase: GGCX.
* 2,3-Epoxymenaquinone => Menaquinone. 2,3-Epoxymenaquinone + Dithiothreitol <=> Menaquinone + Oxidized dithiothreitol + H2O (R09992, EC 1.17.4.4). Catalysed by vitamin-K-epoxide reductase (warfarin-sensitive): VKORC1L1, 110086404, VKORC1.
* Menaquinone => Menaquinol. Menaquinone + H+ + NADH <=> Menaquinol + NAD+ (R02964, EC 1.6.5.2). Catalysed by NAD(P)H dehydrogenase (quinone): NQO1.
* NAD+ => NADP+. ATP + NAD+ <=> ADP + NADP+ (R00104, EC 2.7.1.23). Catalysed by NAD+ kinase: NADK (110073306), NADK2 (110080058).
* Dihydrofolate <=> Folate. Dihydrofolate + NAD+ <=> Folate + NADH + H+ (R02235, EC 1.5.1.3). Catalysed by dihydrofolate reductase: DHFR.
* Folate => Tetrahydrofolate. Tetrahydrofolate + 2 NAD+ <=> Folate + 2 NADH + 2 H+ (R00937, EC 1.5.1.3). Catalysed by dihydrofolate reductase: DHFR.
* Tetrahydrofolate <=> THF-L-glutamate. ATP + Tetrahydrofolate + L-Glutamate <=> ADP + Orthophosphate + THF-L-glutamate (R00942, EC 6.3.2.17). Catalysed by folylpolyglutamate synthase: FPGS.
* Folate => Tetrahydrofolate. Tetrahydrofolate + 2 NADP+ <=> Folate + 2 NADPH + 2 H+ (R00940, EC 1.5.1.3). Catalysed by dihydrofolate reductase: DHFR.
* Dihydrofolate <=> Folate. Dihydrofolate + NADP+ <=> Folate + NADPH + H+ (R02236, EC 1.5.1.3). Catalysed by dihydrofolate reductase: DHFR.
* Enzyme N6-(dihydrolipoyl)lysine <=> Enzyme N6-(lipoyl)lysine. Enzyme N6-(dihydrolipoyl)lysine + NAD+ <=> Enzyme N6-(lipoyl)lysine + NADH + H+ (R07618, EC 1.8.1.4). Catalysed by dihydrolipoyl dehydrogenase: DLD (110070348).
* beta-Carotene => Retinal. beta-Carotene + Oxygen <=> 2 Retinal (R00032, EC 1.13.11.63). Catalysed by beta-carotene 15,15'-dioxygenase: BCO1 (110085493).
* Pyridoxal <=> Pyridoxal phosphate. Pyridoxal phosphate + H2O <=> Pyridoxal + Orthophosphate (R00173, EC 3.1.3.74). Catalysed by pyridoxal phosphatase: PDXP (110075983); pyridoxal phosphate phosphatase PHOSPHO2: PHOSPHO2 (110076907).
* Pyridoxal <=> Pyridoxal phosphate. ATP + Pyridoxal <=> ADP + Pyridoxal phosphate (R00174, EC 2.7.1.35). Catalysed by pyridoxine kinase: PDXK (110074064).
* L-Methionine => S-Adenosyl-L-methionine. Orthophosphate + Diphosphate + S-Adenosyl-L-methionine <=> ATP + L-Methionine + H2O (R00177, EC 2.5.1.6). Catalysed by S-adenosylmethionine synthetase: 110070311, MAT2A (110072146), MAT1A (110083662), MAT2B (110086741).
* Nicotinate => Nicotinate D-ribonucleotide. Nicotinate D-ribonucleotide + Diphosphate + ADP + Orthophosphate <=> Nicotinate + 5-Phospho-alpha-D-ribose 1-diphosphate + ATP + H2O + H+ (R01724, EC 6.3.4.21). Catalysed by nicotinate phosphoribosyltransferase: NAPRT (110070156).
* Cob(I)alamin => Cobamide coenzyme. ATP + Cob(I)alamin <=> Triphosphate + Cobamide coenzyme (R01492, EC 2.5.1.17). Catalysed by cob(I)alamin adenosyltransferase: MMAB.
* Pyridoxine <=> Pyridoxine phosphate. ATP + Pyridoxine <=> ADP + Pyridoxine phosphate (R01909, EC 2.7.1.35). Catalysed by pyridoxine kinase: PDXK.
* Pyridoxine <=> Pyridoxine phosphate. Pyridoxine + Orthophosphate <=> Pyridoxine phosphate + H2O (R01911, EC 3.1.3.74). Catalysed by pyridoxal phosphatase: PDXP; pyridoxal phosphate phosphatase PHOSPHO2: PHOSPHO2.
* Retinol <=> Retinal. Retinol + NAD+ <=> Retinal + NADH + H+ (R02124, EC 1.1.1.105). Catalysed by 17beta-estradiol 17-dehydrogenase / all-trans-retinol dehydrogenase (NAD+) / 3alpha(17beta)-hydroxysteroid dehydrogenase (NAD+): 110071325, 110091362; all-trans-retinol dehydrogenase (NAD+): 110089696, 110089703, 110089706.
* 3-(4-Hydroxyphenyl)pyruvate => Homogentisate. 3-(4-Hydroxyphenyl)pyruvate + Oxygen <=> Homogentisate + CO2 (R02521, EC 1.13.11.27). Catalysed by 4-hydroxyphenylpyruvate dioxygenase: HPD (110083879).
* L-Cysteine => [Enzyme]-S-sulfanylcysteine. [Enzyme]-cysteine + L-Cysteine <=> [Enzyme]-S-sulfanylcysteine + L-Alanine (R07460, EC 2.8.1.7). Catalysed by cysteine desulfurase: NFS1 (110073362).
* Retinol <=> Retinal. Retinol + NADP+ <=> Retinal + NADPH + H+ (R08379, EC 1.1.1.300). Catalysed by short-chain dehydrogenase/reductase 3: DHRS3 (110082458); retinol dehydrogenase 12: 110082355, 110082559.
* 7,8-Dihydrobiopterin => Tetrahydrobiopterin. Tetrahydrobiopterin + NADP+ <=> 7,8-Dihydrobiopterin + NADPH + H+ (R11765, EC 1.5.1.3). Catalysed by dihydrofolate reductase: DHFR.
* THF-polyglutamate <=> THF-polyglutamate. ATP + THF-polyglutamate(n) + L-Glutamate <=> ADP + Orthophosphate + THF-polyglutamate(n+1) (R04241, EC 6.3.2.17). Catalysed by folylpolyglutamate synthase: FPGS.
* THF-polyglutamate => Tetrahydrofolate. THF-polyglutamate + (n-1) H2O <=> Tetrahydrofolate + (n-1) L-Glutamate (R04242, EC 3.4.19.9). Catalysed by gamma-glutamyl hydrolase: GGH (110088990).

[Modules complete in this genome]
* Ubiquinone biosynthesis, eukaryotes, 4-hydroxybenzoate + polyprenyl-PP => ubiquinone (M00128)
* Ascorbate biosynthesis, animals, glucose-1P => ascorbate (M00129)
* Adenine ribonucleotide biosynthesis, IMP => ADP,ATP (M00049)
* Pyrimidine ribonucleotide biosynthesis, UMP => UDP/UTP,CDP/CTP (M00052)
* C1-unit interconversion, eukaryotes (M00141)
* Glutathione biosynthesis, glutamate => glutathione (M00118)
* Heme biosynthesis, animals and fungi, glycine => heme (M00868)
* Tetrahydrobiopterin biosynthesis, GTP => BH4 (M00842)
* Molybdenum cofactor biosynthesis, GTP => molybdenum cofactor (M00880)
* NAD biosynthesis, tryptophan => quinolinate => NAD (M00912)
